# RNA polymerase - Halorubrum sp. BOL3-1
KEGG pathway halb03020
Organism: Halorubrum sp. BOL3-1 (Prokaryotes > Archaea > Methanobacteriota > Halorubrum)
The steps and any description are KEGG's general ones. This genome's genes are matched to them by orthology.
Class: Genetic Information Processing > Transcription

## Genes
- EKH57_11865: DNA-directed RNA polymerase subunit B'' [K03045; EC 2.7.7.6]
- EKH57_11875: DNA-directed RNA polymerase subunit A' [K03041; EC 2.7.7.6]
- rpoA2 (EKH57_11880): DNA-directed RNA polymerase subunit A'' [K03042; EC 2.7.7.6]
- EKH57_00735: DNA-directed RNA polymerase subunit D [K03047; EC 2.7.7.6]
- EKH57_08245: DNA-directed RNA polymerase subunit L [K03056; EC 2.7.7.6]
- EKH57_13280: DNA-directed RNA polymerase [K03049; EC 2.7.7.6]
- EKH57_13850: RNA polymerase Rpb4 family protein [K03051; EC 2.7.7.6]
- EKH57_11860: DNA-directed RNA polymerase subunit H [K03053; EC 2.7.7.6]
- EKH57_00705: DNA-directed RNA polymerase subunit K [K03055; EC 2.7.7.6]
- EKH57_00710: DNA-directed RNA polymerase subunit N [K03058; EC 2.7.7.6]
- EKH57_08550: DNA-directed RNA polymerase subunit P [K03059; EC 2.7.7.6]
